Folate metabolism in Escherichia coli DEC9D
Subsystem of AGORA2 Escherichia coli DEC9D, a genome-scale metabolic model of Escherichia coli DEC9D, version 2.01. It holds 29 reactions and 33 genes.

1. 4-amino-4-deoxychorismate synthase, EC 2.6.1.85
   chorismate + L-glutamine → 4-amino-4-deoxychorismate + L-glutamate  (cytosol)
   Genes: 868178.3.2252_22.peg or 868178.3.4211_21.peg

2. 4-aminobenzoate synthase, EC 4.1.3.38
   4-amino-4-deoxychorismate → 4-Aminobenzoate + H+ + Pyruvate  (cytosol)
   Genes: 868178.3.1429.peg

3. dihydropteroate synthase, EC 2.5.1.15
   2-Amino-4-hydroxy-6-hydroxymethyl-7,8-dihydropteridine + 4-Aminobenzoate → Dihydropteroate + H2O  (cytosol)
   Genes: (BD26_RS07100 or WP_000764731.1) or WP_000445231.1

4. dihydrofolate synthase, EC 6.3.2.12
   ATP + Dihydropteroate + L-glutamate → ADP + 7,8-Dihydrofolate + H+ + phosphate  (cytosol)
   Genes: 868178.3.2883_11_19.peg

5. dihydrofolate reductase, EC 1.5.1.3
   7,8-Dihydrofolate + NADP+ ⇌ Folate + NADPH  (cytosol)
   Genes: BD26_RS16335 or (BD26_RS00095 or WP_000624375.1)

6. Dihydrofolate Reductase, EC 1.5.1.3
   7,8-Dihydrofolate + H+ + NADPH ⇌ NADP+ + 5,6,7,8-Tetrahydrofolate  (cytosol)
   Genes: 868178.3.5553_12.peg

7. 5-Formyltetrahydrofolate:L-glutamate N-formiminotransferase
   5-formyltetrahydrofolate(2-) + L-glutamate ⇌ H+ + N-Formyl-L-glutamate + 5,6,7,8-Tetrahydrofolate  (cytosol)
   Genes: WP_000004477.1 or BD26_RS06570

8. TetrahydrofolateL-glutamate gamma-ligase (ADP-forming), EC 6.3.2.17
   ATP + L-glutamate + 5,6,7,8-Tetrahydrofolate → ADP + H+ + phosphate + Tetrahydrofolyl-[Glu](2)  (cytosol)
   Genes: 868178.3.2883_11_19.peg

9. Glutamate formiminotransferase (EC 2.1.2.5) @ Glutamate formyltransferase
   5-Formiminotetrahydrofolate + L-glutamate ⇌ N-Formimidoyl-L-glutamate + H+ + 5,6,7,8-Tetrahydrofolate  (cytosol)
   Genes: WP_000004477.1 or BD26_RS06570

10. Glycine Cleavage System, EC 2.1.2.10
   Glycine + NAD+ + 5,6,7,8-Tetrahydrofolate → CO2 + 5,10-Methylenetetrahydrofolate + NADH + Ammonium  (cytosol)
   Genes: BD26_RS11245 or WP_001028614.1

11. methylenetetrahydrofolate reductase NADPH2, EC 1.5.1.20
   5-Methyltetrahydrofolate + NADP+ ⇌ 2 H+ + 5,10-Methylenetetrahydrofolate + NADPH  (cytosol)
   Genes: BD26_RS03060 or WP_000007523.1

12. Methylenetetrahydrofolate Dehydrogenase (NADP), EC 1.5.1.5
   5,10-Methylenetetrahydrofolate + NADP+ ⇌ 5,10-Methenyltetrahydrofolate + NADPH  (cytosol)
   Genes: BD26_RS21710 and BD26_RS21710

13. aminomethyltransferase
   5-formyltetrahydrofolate(2-) + H+ ⇌ H2O + 5,10-Methenyltetrahydrofolate  (cytosol)
   Genes: WP_001028614.1 or BD26_RS11245

14. Methenyltetrahydrofolate Cyclohydrolase, EC 3.5.4.9
   H2O + 5,10-Methenyltetrahydrofolate ⇌ 10-Formyltetrahydrofolate + H+  (cytosol)
   Genes: BD26_RS21710 and BD26_RS21710

15. Folylpolyglutamate Synthetase (10Fthf), EC 6.3.2.17
   10-Formyltetrahydrofolate + ATP + 4 L-glutamate → 10-formyltetrahydrofolate-[Glu](5) + ADP + 3 H2O + H+ + phosphate  (cytosol)
   Genes: BD26_RS12325 and BD26_RS12325

16. formyltetrahydrofolate deformylase, EC 3.5.1.10
   10-Formyltetrahydrofolate + H2O → Formate + H+ + 5,6,7,8-Tetrahydrofolate  (cytosol)
   Genes: WP_000555849.1 or BD26_RS18165

17. rxn03005
   N2-Formyl-N1-(5-phospho-D-ribosyl)glycinamide + 2 H+ + 5,6,7,8-Tetrahydrofolate ⇌ N1-(5-Phospho-D-ribosyl)glycinamide + H2O + 5,10-Methenyltetrahydrofolate  (cytosol)
   Genes: BD26_RS11245 or WP_001028614.1

18. dihydropteroate synthase, EC 2.5.1.15
   2-Amino-4-hydroxy-6-hydroxymethyl-7,8-dihydropteridine diphosphate + 4-Aminobenzoate → Dihydropteroate + Diphosphate  (cytosol)
   Genes: 868178.3.4041.peg

19. alkaline phosphatase (Dihydroneopterin), EC 3.1.3.1
   7,8-dihydroneopterin 3-triphosphate(4-) + 3 H2O → Dihydroneopterin + 2 H+ + 3 phosphate  (cytosol)
   Genes: WP_001342331.1 or WP_001180891.1 or BD26_RS22420

20. dihydroneopterin aldolase, EC 4.1.2.25
   Dihydroneopterin → 2-Amino-4-hydroxy-6-hydroxymethyl-7,8-dihydropteridine + glycolaldehyde  (cytosol)
   Genes: 868178.3.3875_7.peg

21. 2-amino-4-hydroxy-6-hydroxymethyldihydropteridine diphosphokinase, EC 2.7.6.3
   2-Amino-4-hydroxy-6-hydroxymethyl-7,8-dihydropteridine + ATP → 2-Amino-4-hydroxy-6-hydroxymethyl-7,8-dihydropteridine diphosphate + AMP + H+  (cytosol)
   Genes: 868178.3.366.peg

22. Meso-diaminopimelate D-dehydrogenase, EC 1.4.1.16
   meso-2,6-Diaminoheptanedioate + H2O + NADP+ ⇌ H+ + L-2-Amino-6-oxopimelate + NADPH + Ammonium  (cytosol)
   Genes: 868178.3.3564.peg

23. Dihydroneopterin triphosphate pyrophosphatase, EC 3.6.1.-
   7,8-dihydroneopterin 3-triphosphate(4-) + H2O → Dihydroneopterin monophosphate + H+ + Diphosphate  (cytosol)

24. Dihydroneopterin monophosphate dephosphorylase, EC 3.6.1.-
   Dihydroneopterin monophosphate + H2O → Dihydroneopterin + phosphate  (cytosol)

25. 5-Formethyltetrahydrofolate Cyclo-Ligase, EC 6.3.3.2
   5-formyltetrahydrofolate(2-) + ATP → ADP + 5,10-Methenyltetrahydrofolate + phosphate  (cytosol)
   Genes: WP_000192748.1 or BD26_RS08825

26. GTP 7, 8-8, 9-Dihydrolase, EC 3.5.4.16
   GTP + H2O → Formamidopyrimidine nucleoside triphosphate  (cytosol)
   Genes: BD26_RS13240 or (BD26_RS04700 or WP_001065695.1)

27. Formamidopyrimidine Nucleoside Triphosphate 7, 8-8, 9-Dihydrolase, EC 3.5.4.16
   Formamidopyrimidine nucleoside triphosphate + H2O → 2,5-Diaminopyrimidine nucleoside triphosphate + Formate + H+  (cytosol)
   Genes: BD26_RS13240 or (WP_001065695.1 or BD26_RS04700)

28. GTP 7, 8-8, 9-Dihydrolase, EC 3.5.4.16
   2,5-Diaminopyrimidine nucleoside triphosphate → 2,5-Diamino-6-(5-triphosphoryl-3,4-trihydroxy-2-oxopentyl)- amino-4-oxopyrimidine  (cytosol)
   Genes: BD26_RS13240 or (WP_001065695.1 or BD26_RS04700)

29. 2-Amino-4-Hydroxy-6- (Erythro-1, 2, 3-Trihydroxypropyl) Dihydropteridine Triphosphate 7, 8-8, 9-Dihydrolase, EC 3.5.4.16
   7,8-dihydroneopterin 3-triphosphate(4-) + H2O → 2,5-Diamino-6-(5-triphosphoryl-3,4-trihydroxy-2-oxopentyl)- amino-4-oxopyrimidine  (cytosol)
   Genes: BD26_RS13240 or (BD26_RS04700 or WP_001065695.1)